A KEGG organism pathway
Organism: Clostridium botulinum F 230613 (Prokaryotes > Bacteria > Clostridia > Clostridium)
The steps and any description are KEGG's general ones. This genome's genes are matched to them by orthology.

## Reactions
  Acetyl-CoA => Acetoacetyl-CoA. 2 Acetyl-CoA <=> CoA + Acetoacetyl-CoA (R00238, EC 2.3.1.9). Catalysed by acetyl-CoA C-acetyltransferase: CBF_3331.
  Glyoxylate + L-Glutamate => 2-Oxoglutarate + Glycine. Glycine + 2-Oxoglutarate <=> Glyoxylate + L-Glutamate (R00372, EC 2.6.1.-). Catalysed by 2-aminoadipate transaminase: CBF_1776.
  Glyoxylate => Glycine. L-Alanine + Glyoxylate <=> Pyruvate + Glycine (R00369, EC 2.6.1.-). Catalysed by 2-aminoadipate transaminase: CBF_1776.
  Glycine => L-Serine. 5,10-Methylenetetrahydrofolate + Glycine + H2O <=> Tetrahydrofolate + L-Serine (R00945, EC 2.1.2.1). Catalysed by glycine hydroxymethyltransferase: glyA (CBF_2650).
  Glycine => Ammonia. Glycine + Tetrahydrofolate + NAD+ <=> 5,10-Methylenetetrahydrofolate + Ammonia + CO2 + NADH + H+ (R01221, EC 1.4.1.27). Catalysed by glycine cleavage system P protein (glycine dehydrogenase) subunit 1: gcvPA (CBF_0734); glycine cleavage system P protein (glycine dehydrogenase) subunit 2: CBF_0735; dihydrolipoyl dehydrogenase: lpdA (CBF_0736), acoL (CBF_1693); glycine cleavage system T protein (aminomethyltransferase): CBF_0732; glycine cleavage system H protein: gcvH (CBF_0733).
  Citrate <=> cis-Aconitate. Citrate <=> cis-Aconitate + H2O (R01325, EC 4.2.1.3). Catalysed by aconitate hydratase A / 2-methylisocitrate dehydratase: CBF_0470.
  cis-Aconitate <=> Isocitrate. Isocitrate <=> cis-Aconitate + H2O (R01900, EC 4.2.1.3). Catalysed by aconitate hydratase A / 2-methylisocitrate dehydratase: CBF_0470.
  Oxalate => Formate. Oxalate <=> Formate + CO2 (R00522, EC 4.1.1.2). Catalysed by oxalate decarboxylase: CBF_0913.
  L-Glutamate => L-Glutamine. ATP + L-Glutamate + Ammonia <=> ADP + Orthophosphate + L-Glutamine (R00253, EC 6.3.1.2). Catalysed by glutamine synthetase: CBF_3751.
  D-Glycerate => 2-Phospho-D-glycerate. D-Glycerate + ATP <=> 2-Phospho-D-glycerate + ADP (R08572, EC 2.7.1.165). Catalysed by glycerate 2-kinase: glxK (CBF_2273).
  4-Hydroxy-2-oxoglutarate <=> Pyruvate + Glyoxylate (R00470, EC 4.1.3.42). Catalysed by 2-dehydro-3-deoxyphosphogluconate aldolase / (4S)-4-hydroxy-2-oxoglutarate aldolase: eda (CBF_0333).

This pathway is Glyoxylate and dicarboxylate metabolism - Clostridium botulinum F 230613.
KEGG pathway cbm00630
Class: Metabolism > Carbohydrate metabolism

## Modules complete in this genome
  Glycine cleavage system (M00621)
